One subsystem of SRR9275498.asm1 (Gibbons-Lab/2021_microbiome_course_data), a genome-scale metabolic model of an organism or community that the file does not name: 7 reactions and 8 genes.
The model file names no subsystems; reactions are grouped by the subsystem or pathway that their identifiers have in BiGG, VMH, KEGG or MetaCyc, so a group may be only a fragment of its pathway.

1. CHOLD3
   Choline + NADP+ -> Betaine aldehyde + H+ + NADPH  (cytosol)
   Genes: k141_66_46 or k141_73_283

2. DABAAT, EC 2.6.1.76
   L-2,4-Diaminobutanoate + 2-Oxoglutarate + H+ -> L-Aspartate 4-semialdehyde + L-Glutamate  (cytosol)
   Genes: k141_38_4

3. Glycine-cleavage complex, EC 1.4.4.2
   Glycine + H+ + Lipoylprotein S2X -> S Aminomethyldihydrolipoylprotein CH6NS2X + CO2  (cytosol)
   Genes: k141_14_18 or (k141_14_18 and k141_66_96)

4. 2-Oxobutanoate dehydrogenase, cytosolic
   2-Oxobutanoate + CoA + NAD+ -> CO2 + NADH + Propanoyl-CoA  (cytosol)
   Genes: k141_66_96 or k141_77_100

5. SERDA
   L-Serine -> 2-aminoprop-2-enoate + H2O + H+  (cytosol)
   Genes: k141_77_44

6. APDH
   2-aminoprop-2-enoate + H2O + H+ -> Ammonium + Pyruvate  (cytosol)

7. L-serine ammonia-lyase, EC 4.3.1.15, 4.3.1.17, 4.3.1.19
   L-Serine -> H+ + Ammonia + Pyruvate  (cytosol)
   Genes: k141_45_63

Genes: k141_66_46, k141_73_283, k141_38_4, k141_14_18, k141_66_96, k141_77_100, k141_77_44, k141_45_63

Subsystem: Glycine, serine and threonine metabolism